Citrate cycle (TCA cycle) in Ligilactobacillus ruminis CAG:367
Subsystem of Lactobacillus ruminis CAG:367 (Tjmoutinho/Lactobacillus), a genome-scale metabolic model of Ligilactobacillus ruminis CAG:367. It holds 5 reactions and 3 genes.
The model file names no subsystems; reactions are grouped by the subsystem or pathway that their identifiers have in BiGG, VMH, KEGG or MetaCyc, so a group may be only a fragment of its pathway.

reaction | equation | compartment | EC | gene rule | PMID
Isocitrate:NADP+ oxidoreductase (decarboxylating) | NADP + Isocitrate ⇌ NADPH + H+ + Oxalosuccinate | cytosol | 1.1.1.42 | 1263085_._3_._peg_._505 | -
oxalosuccinate carboxy-lyase (2-oxoglutarate-forming) | H+ + Oxalosuccinate → CO2 + 2-Oxoglutarate | cytosol | 1.1.1.42, 4.1.1.- | 1263085_._3_._peg_._505 | -
isocitrate hydro-lyase (cis-aconitate-forming) | Isocitrate ⇌ H2O + cis-Aconitate | cytosol | 4.2.1.3 | 1263085_._3_._peg_._503 | -
citrate hydro-lyase (cis-aconitate-forming) | Citrate ⇌ H2O + cis-Aconitate | cytosol | 4.2.1.3, 4.2.1.4 | 1263085_._3_._peg_._503 | -
acetyl-CoA:oxaloacetate C-acetyltransferase (thioester-hydrolysing) | H2O + Acetyl-CoA + Oxaloacetate → CoA + H+ + Citrate | cytosol | 2.3.3.1, 2.3.3.16, 2.3.3.3 | 1263085_._3_._peg_._504 | -

Genes: 1263085_._3_._peg_._505, 1263085_._3_._peg_._503, 1263085_._3_._peg_._504